Glyoxylate Metabolism in Achromobacter xylosoxidans
Subsystem of Achromobacter xylosoxidans GCA_000186185.1 (cristalzucsd/Achromobacter_xylosoxidans), a genome-scale metabolic model of Achromobacter xylosoxidans. It holds 5 reactions and 5 genes.
The model file names no subsystems; reactions are grouped by the subsystem or pathway that their identifiers have in BiGG, VMH, KEGG or MetaCyc, so a group may be only a fragment of its pathway.

- ATP + (R)-Glycerate => H+ + 3-Phospho-D-glycerate + ADP in the cytoplasm. Glycerate kinase (EC 2.7.1.31), encoded by G_EFV82982__46__1.
- H+ + Dehydroglycine + H2O => Glyoxylate + Ammonium in the cytoplasm. Dehydroglycine Hydratase, encoded by G_EFV83067__46__1.
- H+ + 2 Glyoxylate => 2-Hydroxy-3-oxopropanoate + CO2 in the cytoplasm. Glyoxalate carboligase (EC 4.1.1.47), encoded by G_EFV82335__46__1.
- H+ + Glyoxylate + NADH => Glycolate + NAD+ in the cytoplasm. Glycolate dehydrogenase (NAD) (EC 1.1.1.79, 1.1.1.26, 1.1.1.29), encoded by G_EFV84678__46__1 or G_EFV83053__46__1.
- H+ + Glyoxylate + NADPH => Glycolate + NADP+ in the cytoplasm. Glycolate dehydrogenase (NADP) (EC 1.1.1.79), encoded by G_EFV84678__46__1 or G_EFV83053__46__1.